Reactions with no subsystem in Faecalitalea cylindroides T2-87
Subsystem of 717960.3 (emmamglass/PATHGENN), a genome-scale metabolic model of Faecalitalea cylindroides T2-87. It holds 86 reactions and 71 genes.
The model names genes by KEGG entries, such as euc:EC1_10620. These are probably homologs, not this organism's own genes.

- Citrate <-> Isocitrate in the cytosol. Aconitate Hydratase, Glyoxysome (EC 4.2.1.3), encoded by euc:EC1_10620.
- N-Acetylmuramoyl-Ala + H2O <-> N-Acetyl-D-muramoate + L-Alanine in the cytosol. N-Acetylmuramoyl-Ala amidohydrolase (EC 3.5.1.28), encoded by emt:CPZ25_009740 or bai:BAA_5501 or scp:HMPREF0833_11374 or ssa:SSA_0860.
- 0.5 L-Alanine + 0.25 L-Arginine + 0.5 L-Asparagine + 0.5 L-Aspartate + 0.05 L-Cysteine + 0.25 L-Glutamine + 0.5 L-Glutamate + 0.5 Glycine + 0.05 L-Histidine + 0.5 L-Isoleucine + 0.5 L-Leucine + 0.5 L-Lysine + 0.25 L-Methionine + 0.5 L-Phenylalanine + 0.25 L-Proline + 0.5 L-Serine + 0.5 L-Threonine + 0.05 L-Tryptophan + 0.25 L-Tyrosine + 0.5 L-Valine + H2O + 20 ATP -> Protein biosynthesis + 20 ADP + 20 Phosphate in the cytosol. Protein biosynthesis, no gene assigned.
- 0.4 Protein biosynthesis + 0.15 RNA transcription + 0.05 DNA replication + 0.05 Lipid + 0.2 Cofactor Pool + 20 H2O + 20 ATP -> Biomass + 20 ADP + 20 Phosphate in the cytosol. Biomass Reaction, no gene assigned.
- N-Acetyl-beta-D-glucosamine + ATP <-> 2-acetamido-2-deoxy-1-O-phosphonato-alpha-D-glucopyranose + ADP + H+ in the cytosol. ATP:N-acetyl-D-glucosamine 1-phosphotransferase (EC 2.7.1.162), encoded by cgrn:4412665_01849.
- H2S + 3 H2O + NADP <-> Sulfite + NADPH + 5 H+ in the cytosol. Hydrogen Sulfide Nadp Oxidoreductase, encoded by rbp:B6259_07535.
- H2S2O3 + O-Acetyl-L-serine + trdrd <-> Acetate + H+ + Sulfite + L-Cysteine + trdox in the cytosol. O3-Acetyl-L-serine acetate-lyase (adding hydrogen sulfide) (EC 2.5.1.47, 2.5.1.49), encoded by euc:EC1_16920.
- dTDPglucose <-> dTDP-galactose in the cytosol. dTDPglucose 4-epimerase (EC 5.1.3.2), encoded by euc:EC1_14910.
- Adenylylselenate + ATP <-> 3'-Phosphoadenylylselenate + ADP + H+ in the cytosol. ATP:adenylylsulfate 3'-phosphotransferase (EC 2.7.1.25), encoded by cad:Curi_c25190 or brk:CWS35_01960 or rer:RER_01260 or pkd:F8A10_06160.
- Adenosine 3-5-bisphosphate + H2O -> Phosphate + AMP in the cytosol. 3'(2'),5'-BISPHOSPHATE-NUCLEOTIDASE-RXN (EC 3.1.3.7), encoded by aarg:Aargi30884_21950 or erm:EYR00_14175 or euc:EC1_19400 or euc:EC1_18070 or bhu:bhn_I0876 or sip:N597_03650 or euc:EC1_14550.
- 2 GTP <-> cdiGMP + 2 PPi + 2 H+ in the cytosol. Pled (EC 2.7.7.65), encoded by taf:THA_1450 or tjr:TherJR_1765 or ren:EF513_01335 or mpy:Mpsy_1340 or drm:Dred_1554 or sde:Sde_0664 or caby:Cabys_1654 or wsu:WS0344 or pek:FFJ24_001360.
- 3 Quinolinate + H+ + 5 PRPP -> 13 CO + 6 PPi + 3 Nicotinate ribonucleotide in the cytosol. Nicotinate Nucleotide Pyrophosphate Phosphoribosyltransferase Carboxylating, encoded by euc:EC1_17550.
- Purine + Ribose 1-phosphate -> Nebularine + Phosphate in the cytosol. Purine-Nucleoside:Phosphate Ribosyltransferase (EC 2.4.2.1), encoded by euc:EC1_12380 or euc:EC1_08130 or olo:ADJ70_08330.
- 2-Dehydro-D-galactonate + NADP <-> 2,5-diketo-D-gluconate + NADPH + H+ in the cytosol. 2-dehydro-L-idonate:NADP+ 5-oxidoreductase (EC 1.1.1.274), encoded by cio:CEQ15_00120 or rto:RTO_13060 or esj:SJ05684_b59880.
- 2 H+ + 2 Reducedferredoxin <-> H2 + 2 Oxidizedferredoxin in the cytosol. (FeFe)-hydrogenase (EC 1.12.7.2, 1.12.99.-), encoded by vai:BU251_04515 or tbs:A3L01_08785 or ctc:CTC_02417.
- 7 H+ + Selenite + 6 Reducedferredoxin <-> 3 H2O + Selenide + 6 Oxidizedferredoxin in the cytosol. Hydrogen-sulfide:ferredoxin oxidoreductase (EC 1.8.7.1), encoded by euc:EC1_05200.
- 3 H2O + 3 NADPH + Selenide <-> 3 NADP + 10 H+ + Selenite in the cytosol. Hydrogen selenide:NADP+ oxidoreductase (EC 1.8.1.2), no gene assigned.
- 40 H2O + 40 ATP + N2 + 12 Reduced-ferredoxins <-> 40 ADP + 40 Phosphate + 2 NH3 + 26 H+ + 3 H2 + 12 Oxidized-ferredoxins in the cytosol. rxn41598_c (EC 1.18.6.2), no gene assigned.
- NADH + FAD + H+ <-> NAD + FADH2 in the cytosol. Fadh2:Nad+ Oxidoreductase (EC 1.5.1.37), encoded by psil:PMA3_18105 or lga:LGAS_1750.
- NADH + 2 H+ + Riboflavin <-> Reduced riboflavin + NAD in the cytosol. Reduced-Riboflavin:Nad+ Oxidoreductase (EC 1.5.1.30, 1.5.1.41), encoded by psil:PMA3_18105 or lga:LGAS_1750.
- Aldoxime <-> R-CN + H2O in the cytosol. Acetaldehyde oxime hydro-lyase (EC 4.99.1.5), encoded by noh:G5V57_16060.
- 2-Hydroxyethyl-ThPP + Pyruvate <-> (2S)-2-hydroxy-2-methyl-3-oxobutanoate + TPP in the cytosol. (S)-2-Acetolactate pyruvate-lyase (carboxylating) (EC 2.2.1.6), encoded by euc:EC1_15120 or fro:AALO17_23770.
- 2-Oxobutyrate + 2-Hydroxyethyl-ThPP <-> 2-Aceto-2-hydroxybutanoate + TPP in the cytosol. (S)-2-Aceto-2-hydroxybutanoate pyruvate-lyase (carboxylating) (EC 2.2.1.6), encoded by euc:EC1_15120 or fro:AALO17_23770.
- Pyruvate + 2-Hydroxyethyl-ThPP <-> TPP + ALCTT in the cytosol. 2-Acetolactate pyruvate-lyase (carboxylating) (EC 2.2.1.6), encoded by euc:EC1_15120 or fro:AALO17_23770.
- 5beta-Cholestane-3alpha,7alpha,26-triol + NAD <-> 3alpha,7alpha-Dihydroxy-5beta-cholestan-26-al + NADH + H+ in the cytosol. rxn03282 (EC 1.1.1.1), encoded by eel:EUBELI_01490.
- H2O + NAD + 3alpha,7alpha-Dihydroxy-5beta-cholestan-26-al <-> 3alpha,7alpha-Dihydroxy-5beta-cholestanate + NADH + 2 H+ in the cytosol. 3alpha,7alpha-Dihydroxy-5beta-cholestan-26-al:NAD+ oxidoreductase (EC 1.2.1.3), encoded by euc:EC1_04020.
- Glycodeoxycholate + H2O <-> Deoxycholate + Glycine in the cytosol. Glycodeoxycholate amidohydrolase (EC 3.5.1.24), encoded by aarg:Aargi30884_20240.
- Taurodeoxycholate + H2O <-> Taurine + Deoxycholate in the cytosol. Taurodeoxycholate amidohydrolase (EC 3.5.1.24), encoded by aarg:Aargi30884_20240.
- Fructoselysine 6-phosphate + H2O <-> D-Lysine + beta-D-Glucose 6-phosphate in the cytosol. R08125 (EC 3.5.-.-), encoded by euc:EC1_01170.
- cellobiose 6-phoshate + H2O <-> beta-D-Glucose + beta-D-Glucose 6-phosphate in the cytosol. 6-Phospho-Beta-D-Glucosyl-(1->4)-D-Glucose 6-Phosphoglucohydrolase (EC 3.2.1.86), encoded by euc:EC1_20120 or jeh:EJN90_06830 or euc:EC1_13450 or bacq:DOE78_21465 or ciu:G4D55_00565.
- Base Q + tRNA guanine <-> tRNA queuine + Guanine in the cytosol. tRNA-guanine:queuine tRNA-ribosyltransferase (EC 2.4.2.29), encoded by aarg:Aargi30884_12780.
- H2O + ATP + Selenomethionine <-> Se-Adenosylselenomethionine + Phosphate + PPi + H+ in the cytosol. Atp:L-Selenomethione S-Adenosyltransferase (EC 2.5.1.6), encoded by coo:CCU_03990 or euc:EC1_20850 or euc:EC1_17700.
- Starch <-> Dextrin in the cytosol. Alpha-Amylase, Amy3, Putative / 1,4-Alpha-D-Glucan Glucanohydrolase, Putative (EC 3.2.1.1), encoded by euc:EC1_16740.
- Monocarboxylic acid amide + H2O <-> NH3 + Carboxylic acid in the cytosol. Monocarboxylic acid amide amidohydrolase (EC 3.5.1.4), encoded by lagg:B0E33_10030 or vei:Veis_0353.
- D-Glucuronyl-N-acetyl-1,3-beta-D-galactosaminylproteoglycan + UDP-N-acetyl-D-galactosamine <-> N-Acetyl-beta-D-galactosaminyl-1,4-beta-D-glucuronyl-N-acetyl-1,3- beta-D-galactosaminylproteoglycan + UDP in the cytosol. Udp-N-Acetyl-D-Galactosamine:D-Glucuronyl-N-Acetyl-1,3-Beta-D-Galactosaminylproteoglycan Beta-1,4-N-Acetylgalactosaminyltransferase (EC 2.4.1.175), encoded by ag:BAC00523.
- N-Acetyl-beta-D-galactosaminyl-(1->4)-beta-D- glucuronosylproteoglycan + UDPglucuronate <-> beta-D-Glucuronosyl-(1->3)-N-acetyl-beta-D-galactosaminyl-(1->4)- beta-D-glucuronosylproteoglycan + UDP in the cytosol. Alpha-D-Glucuronate:N-Acetyl-Beta-D-Galactosaminyl-(1->4)-Beta-D-Glucuronosyl-Proteoglycan 3-Beta-Glucuronosyltransferase (EC 2.4.1.226), encoded by ag:BAC00523.
- tRNA with a 3' cytidine + CTP <-> tRNA with a 3' CC + PPi + H+ in the cytosol. CTP:tRNA cytidylyltransferase (EC 2.7.7.72), encoded by euc:EC1_12280.
- tRNA with a 3' CC + ATP <-> tRNA with a 3' CCA end + PPi + H+ in the cytosol. ATP:tRNA adenylyltransferase (EC 2.7.7.72), encoded by euc:EC1_12280.
- H2O + 2 NAD + L-Histidinol <-> 2 NADH + 3 H+ + L-Histidine in the cytosol. Histidinol dehydrogenase (EC 1.1.1.23), encoded by ciu:G4D55_05755.
- Lipoamide + H+ + 3-Methyl-2-oxobutanoate -> S-(2-Methylpropionyl)-dihydrolipoamide + CO2 in the cytosol. 3-Methyl-2-Oxobutanoate:Lipoamide Oxidoreductase(Decarboxylating And Acceptor-2-Methylpropanoylating) (EC 1.2.4.4), encoded by vbl:L21SP4_02476.
- 2-Oxo-3-methylvalerate + H+ + Lipoamide <-> S-(2-Methylbutanoyl)-dihydrolipoamide + CO2 in the cytosol. 2-oxoisovalerate dehydrogenase, putative / 3-methyl-2-oxobutanoate dehydrogenase, putative / branched-chain alpha-keto acid dehydrogenase E1 alpha subunit, putative (EC 1.2.4.4), encoded by vbl:L21SP4_02476.
- tRNA uridine + C15812 + ATP <-> tRNA containing s2U + C15811 + PPi + AMP in the cytosol. [enzyme]-S-sulfanylcysteine:tRNA-uridine sulfurtransferase(ATP-hydrolysing) (EC 2.8.1.4), encoded by euc:EC1_15460.
- Vitamin K + NADH + H+ <-> Reduced Vitamin K + NAD in the cytosol. NADH:(quinone-acceptor) oxidoreductase (EC 1.6.5.2), encoded by flm:MY04_2028.
- 2-Propyn-1-al + H2O + NAD <-> Propynoate + NADH + 2 H+ in the cytosol. 2-Propyn-1-al:NAD+ oxidoreductase (EC 1.2.1.3), encoded by euc:EC1_04020.
- 1,2-Diacyl-sn-glycerol ditetradecanoyl + UDP-glucose <-> Monoglucosyl-1,2 dimyristoylglycerol + UDP in the cytosol. myristoyl-UDP-glucosyltransferase (monoglucosyl), no gene assigned.
- UDP-glucose + Monoglucosyl-1,2 dimyristoylglycerol <-> Diglucosyl-1,2 dimyristoylglycerol + UDP in the cytosol. myristoyl-UDP-glucosyltransferase (diglucosyl), no gene assigned.
- 0.005 Phosphatidylglycerophosphate dihexadecanoyl + 0.005 Diglucosyl-1,2 dipalmitoylglycerol + 0.005 Phosphatidylglycerophosphate ditetradecanoyl + 0.005 Phosphatidylglycerol dioctadecanoyl + 0.005 Diglucosyl-1,2 dimyristoylglycerol + 0.005 Monoglucosyl-1,2 dipalmitoylglycerol + 0.005 Monoglucosyl-1,2 dimyristoylglycerol -> Lipid in the cytosol. Lipid composition, no gene assigned.
- 2 K+ [extracellular] + H2O [extracellular] + ATP [cytosol] + 3 Na+ [extracellular] <-> 2 K+ [cytosol] + ADP [cytosol] + Phosphate [cytosol] + H+ [cytosol] + 3 Na+ [cytosol]. Sodium Pump (EC 3.6.3.9, 7.2.2.l), no gene assigned.
- NH3 + H+ + 5-Dehydroquinate -> ABEE + 4 H2O in the cytosol. RXN-10033, no gene assigned.
- 0.005 Mn2+ + 0.005 BIOT + 0.005 PAN + 0.005 Pyridoxol + 0.005 Folate + 0.005 Nicotinamide + 0.005 ABEE + 0.005 Riboflavin + 0.005 Thiamin + 0.005 Co2+ + 0.005 Mg + 0.005 Na+ + 0.005 Ca2+ + 0.005 Fe2+ + 0.005 K+ + 0.005 Cl- + 0.005 Acetyl-CoA + 0.0005 CoA + 0.0005 FAD + 0.005 NAD + 0.005 NADH + 0.005 NADP + 0.005 NADPH + 0.005 ATP + 0.005 ADP + 0.5 Phosphate + 0.005 PPi + 0.005 GTP + 0.005 GDP -> Cofactor Pool in the cytosol. Cofactor Pool, no gene assigned.
- 1,2-Diacyl-sn-glycerol dihexadecanoyl + ATP <-> 1,2-dihexadecanoyl-sn-glycerol 3-phosphate + ADP in the cytosol. diacylglycerol kinase (n-C16:0) (EC 2.7.1.107), no gene assigned.
- CDP-1,2-dihexadecanoylglycerol + H2O <-> CMP + H+ + 1,2-dihexadecanoyl-sn-glycerol 3-phosphate in the cytosol. CDP-Diacylglycerol pyrophostatase (n-C16:0) (EC 3.6.1.26), no gene assigned.
- H2O + 1,2-dihexadecanoyl-sn-glycerol 3-phosphate <-> H+ + Palmitate + 2-hexadecanoyl-sn-glycerol 3-phosphate in the cytosol. Phospholipase A1 (phosphatidate, n-C16:0) (periplasm) (EC 3.1.1.32), no gene assigned.
- 2-hexadecanoyl-sn-glycerol 3-phosphate + H2O <-> 2 H+ + Glycerol-3-phosphate + Palmitate in the cytosol. Lysophospholipase L2 (2-acylglycerophosphotidate, n-C16:0) (EC 3.1.1.5), no gene assigned.
- H2O + 1-octadecanoyl-sn-glycerol 3-phosphate <-> H+ + Glycerol-3-phosphate + ocdca in the cytosol. Lysophospholipase L1 (2-acylglycerophosphotidate, n-C18:0) (periplasm) (EC 3.1.1.5), no gene assigned.
- CDP-1,2-ditetradecanoylglycerol + Glycerol-3-phosphate <-> Phosphatidylglycerophosphate ditetradecanoyl + CMP in the cytosol. Phosphatidylglycerol synthase (n-C14:0) (EC 2.7.8.5), no gene assigned.
- CDP-1,2-dihexadecanoylglycerol + Glycerol-3-phosphate <-> CMP + Phosphatidylglycerophosphate dihexadecanoyl in the cytosol. Phosphatidylglycerol synthase (n-C16:0) (EC 2.7.8.5), no gene assigned.
- H2O + 2-tetradecanoyl-sn-glycerol 3-phosphate <-> 2 H+ + Glycerol-3-phosphate + Myristic acid in the cytosol. Lysophospholipase L2 (2-acylglycerophosphotidate, n-C14:0) (EC 3.1.1.5), no gene assigned.
- 1,2-ditetradecanoyl-sn-glycerol 3-phosphate + H2O <-> 2-tetradecanoyl-sn-glycerol 3-phosphate + H+ + Myristic acid in the cytosol. Phospholipase A1 (phosphatidate, n-C14:0) (periplasm) (EC 3.1.1.32), no gene assigned.
- 1,2-dioctadecanoyl-sn-glycerol 3-phosphate + H2O <-> 1-octadecanoyl-sn-glycerol 3-phosphate + 2 H+ + ocdca in the cytosol. Phospholipase A2 (phosphatidate, n-C18:0) (periplasm) (EC 3.1.1.4), no gene assigned.
- 3 Reduced-flavodoxins + 4 O2 + 2 L-Arginine + 4 H+ <-> 2 NO + 3 Oxidized-flavodoxins + 4 H2O + 2 Citrulline in the cytosol. rxn40643_c (EC 1.14.14.47), no gene assigned.
- 2 O2 + 2 NO + NADH-P-OR-NOP <-> H+ + 2 Nitrate + NAD(P)+ in the cytosol. Nitric Oxide,Nad(P)H:Oxygen Oxidoreductase (EC 1.14.12.17), no gene assigned.
- 3 Nitrite <-> H2O + H+ + Nitrate + 2 NO in the cytosol. Nitrite:Nitrite Oxidoreductase (EC 1.7.6.1), no gene assigned.
- UDP-glucose + 1,2-Diacyl-sn-glycerol dihexadecanoyl <-> Monoglucosyl-1,2 dipalmitoylglycerol + UDP in the cytosol. palmitoyl-UDP-glucosyltransferase (monoglucosyl), no gene assigned.
- UDP-glucose + Monoglucosyl-1,2 dipalmitoylglycerol <-> UDP + Diglucosyl-1,2 dipalmitoylglycerol in the cytosol. palmitoyl-UDP-glucosyltransferase (diglucosyl), no gene assigned.
- ATP + Deoxycytidine -> H+ + dCMP + dGDP in the cytosol. Deoxycytidine kinase (EC 2.7.1.74), no gene assigned.
- NADPH + O2 + 2 H+ + Palmitoyl-CoA <-> 2 H2O + NADP + Hexadecenoyl-CoA in the cytosol. Palmitoyl-CoA desaturase (n-C16:0CoA -> n-C16:1CoA), no gene assigned.
- Hexadecenoyl-CoA + 7 H2O + 7 NAD + NADPH + 7 O2 + 7 CoA <-> 7 NADH + NADP + 8 Acetyl-CoA + 7 H2O2 + 7 H+ in the cytosol. Fatty acid oxidation (double bond on even num. carbon), peroxisomal, no gene assigned.
- Carboxybiotin-carboxyl-carrier protein + Acetyl-CoA <-> Malonyl-CoA + Holo-[carboxylase] in the cytosol. Acetyl-Coa Carboxylase (Biotin-Dependent) (EC 6.4.1.2), encoded by euc:EC1_01320 or euc:EC1_01330.
- ATP + H2CO3 + Holo-[carboxylase] <-> ADP + Phosphate + H+ + Carboxybiotin-carboxyl-carrier protein in the cytosol. biotin carboxylase (EC 6.3.4.14), encoded by euc:EC1_01340.
- L-2-Amino-4-(hydroxymethylphosphinyl)butanoate + Acetyl-CoA <-> N-Acetylphinothricin + CoA + H+ in the cytosol. acetyl-CoA:phosphinothricin N-acetyltransferase (EC 2.3.1.183), encoded by ag:CAA35093.
- 6 NADH + PPi + AMP + 7 Acetyl-CoA + 7 H+ + 6 FADH2 -> Myristic acid + 6 H2O + ATP + 6 NAD + 7 CoA + 6 FAD in the cytosol. Fatty acid oxidation (tetradecanoate), no gene assigned.
- H2O + 7 ATP + 14 NADPH + 8 Acetyl-CoA + 6 H+ -> 14 NADP + 7 ADP + 7 Phosphate + 8 CoA + Palmitate in the cytosol. FA_Synth, no gene assigned.
- Octadecenoyl-CoA + 8 H2O + 8 NAD + NADPH + 8 O2 + 8 CoA <-> 8 NADH + NADP + 9 Acetyl-CoA + 8 H2O2 + 8 H+ in the cytosol. Fatty acid oxidation (double bond on even num. carbon), peroxisomal, no gene assigned.
- 0.5 CTP + 0.5 UTP + 2 ATP + 0.5 GTP + H2O -> RNA transcription + 2 ADP + 2 Phosphate + PPi in the cytosol. RNA transcription, no gene assigned.
- Homocitrate <-> Homoisocitrate in the cytosol. (R)-2-hydroxybutane-1,2,4-tricarboxylate hydro-lyase [(1R,2S)-1-hydroxybutane-1,2,4-tricarboxylate-forming] (EC 4.2.1.114), no gene assigned.
- L-Lysine + H2O + O2 <-> NH3 + H2O2 + 2-Aminoadipate 6-semialdehyde in the cytosol. L-lysine:oxygen 6-oxidoreductase (deaminating) (EC 1.4.3.20), no gene assigned.
- dATP + 0.5 dCTP + TTP + 0.5 dGTP + 4 ATP + H2O -> DNA replication + 4 ADP + 4 Phosphate + PPi in the cytosol. DNA replication, no gene assigned.
- ATP + 1,2-Diacyl-sn-glycerol ditetradecanoyl <-> ADP + 1,2-ditetradecanoyl-sn-glycerol 3-phosphate in the cytosol. diacylglycerol kinase (n-C14:0) (EC 2.7.1.107), no gene assigned.
- CDP-1,2-ditetradecanoylglycerol + H2O <-> CMP + H+ + 1,2-ditetradecanoyl-sn-glycerol 3-phosphate in the cytosol. CDP-Diacylglycerol pyrophostatase (n-C14:0) (EC 3.6.1.26), no gene assigned.
- 5-Methyltetrahydrofolate + H2O -> 4 H+ + 10-Formyltetrahydrofolate in the cytosol. Methenyltetrahydrofolate cyclohydrolase (EC 3.5.4.9), no gene assigned.
- UTP + Deoxyadenosine <-> UDP + H+ + dAMP in the cytosol. rxn47121_c, no gene assigned.
- NADPH + O2 + 2 H+ + strcoa <-> 2 H2O + NADP + Octadecenoyl-CoA in the cytosol. stearoyl-CoA desaturase (n-C18:0CoA -> n-C18:1CoA), no gene assigned.
- Isobutyryl-CoA <-> Butyryl-CoA in the cytosol. 2-Methylpropanoyl-CoA CoA-carbonylmutase (EC 5.4.99.13), no gene assigned.
- 2 Phosphatidylglycerol dioctadecanoyl <-> cardiolipin tetraoctadecanoyl + Glycerol in the cytosol. cardiolipin synthase (periplasmic, n-C18:0), no gene assigned.
- cardiolipin tetraoctadecanoyl + H2O <-> 1,2-dioctadecanoyl-sn-glycerol 3-phosphate + Phosphatidylglycerol dioctadecanoyl in the cytosol. cardiolipin hydrolase (periplasm, n-C18:0), no gene assigned.